Pathway: Steroid biosynthesis - Burkholderia cepacia ATCC 25416
KEGG pathway bcep00100
Organism: Burkholderia cepacia ATCC 25416 (Prokaryotes > Bacteria > Betaproteobacteria > Burkholderia)
Projected from a reference pathway through KEGG orthologs, so not all of it need apply to this organism.
Class: Metabolism > Lipid metabolism

Reactions
trans,trans-Farnesyl diphosphate => Presqualene diphosphate. 2 trans,trans-Farnesyl diphosphate <=> Diphosphate + Presqualene diphosphate (R00702, EC 2.5.1.21). Catalysed by farnesyl-diphosphate farnesyltransferase: APZ15_17670.
Presqualene diphosphate => Squalene. Presqualene diphosphate + NADPH + H+ <=> Diphosphate + Squalene + NADP+ (R02872, EC 2.5.1.21). Catalysed by farnesyl-diphosphate farnesyltransferase: APZ15_17670.
